AGORA2 Escherichia coli KTE139: Squalene and cholesterol synthesis
Organism: Escherichia coli KTE139
4 reactions and 8 genes.

- (R)-5-Diphosphomevalonate + ATP -> ADP + CO2 + Isopentenyl diphosphate + phosphate in the cytosol. Diphosphomevalonate Decarboxylase, Cytosol, encoded by WP_000137653.1.
- Isopentenyl diphosphate <-> Dimethylallyl diphosphate in the cytosol. Isopentenyl-Diphosphate D-Isomerase (EC 5.3.3.2), encoded by WK3_RS08600 or WP_001192798.1.
- Farnesyl diphosphate <-> alpha-Farnesene + Diphosphate in the cytosol. (2E,6E)-farnesyl-diphosphate diphosphate-lyase(alpha-farnesene-forming), encoded by WK3_RS10915 or WP_001296258.1.
- ATP + (R)-mevalonate -> (R)-5-phosphonatomevalonate(3-) + ADP + H+ in the cytosol. Mevalonate Kinase (ATP) Cytosol, encoded by WK3_RS09150 or WP_001219313.1 or WP_000559091.1.